TBepi149_SEED_model (celawson87/reverseEcology), a genome-scale metabolic model of an organism or community that the file does not name: subsystems with one or two reactions
The model file names no subsystems; reactions are grouped by the subsystem or pathway that their identifiers have in BiGG, VMH, KEGG or MetaCyc, so a group may be only a fragment of its pathway.

Pentose and glucuronate interconversions
- ATP + D-Lyxulose <-> D-Xylulose5-phosphate + ADP in the cytosol_0. ATP:D-xylulose 5-phosphotransferase (EC 2.7.1.17), encoded by TBepi149_CDS_854.

Fructose and mannose metabolism
- D-mannose-6-phosphate <-> D-Mannose1-phosphate in the cytosol_0. D-Mannose 6-phosphate 1,6-phosphomutase (EC 5.4.2.8), encoded by TBepi149_CDS_1543 or TBepi149_CDS_1570.
- D-Mannose1-phosphate + GDP <-> H+ + Phosphate + GDP-mannose in the cytosol_0. GDP:D-mannose-1-phosphate guanylyltransferase (EC 2.7.7.22), encoded by TBepi149_CDS_1380.

Phenylalanine metabolism
- NAD + (3S)-3-Hydroxyadipyl-CoA <-> H+ + NADH + 3-Oxoadipyl-CoA in the cytosol_0. (S)-3-hydroxyacyl-CoA:NAD+ oxidoreductase (EC 1.1.1.35), encoded by unknown gene and TBepi149_CDS_1532.

Methane metabolism
- ATP + D-fructose-6-phosphate <-> ADP + D-fructose-1,6-bisphosphate in the cytosol_0. ATP:D-fructose-6-phosphate 1-phosphotransferase (EC 2.7.1.11), encoded by TBepi149_CDS_1213.
- H2O + D-fructose-1,6-bisphosphate -> H+ + D-fructose-6-phosphate + Phosphate in the cytosol_0. D-Fructose-1,6-bisphosphate 1-phosphohydrolase (EC 3.1.3.11), encoded by TBepi149_CDS_1237.

Pyruvate metabolism
- H2O + (R)-S-Lactoylglutathione -> H+ + GSH + D-Lactate in the cytosol_0. S-(2-Hydroxyacyl)glutathione hydrolase (EC 3.1.2.6), encoded by TBepi149_CDS_1620.
- L-Malate + NADP -> Pyruvate + CO2 + NADPH in the cytosol_0. (S)-Malate:NADP+ oxidoreductase(oxaloacetate-decarboxylating) (EC 4.1.1.3), encoded by TBepi149_CDS_1210 or TBepi149_CDS_1209.

D-Alanine metabolism
- L-Alanine <-> D-Alanine in the cytosol_0. L-Alanine racemase (EC 5.1.1.1), encoded by TBepi149_CDS_1689.
- ATP + 2 D-Alanine -> H+ + Phosphate + Ala-Ala + ADP in the cytosol_0. D-AlanineD-Alanine ligase (ADP-forming) (EC 6.3.2.4), encoded by TBepi149_CDS_1556.

Tyrosine metabolism
- H2O + NAD + 5-Carboxymethyl-2-hydroxymuconic semialdehyde -> 2 H+ + 5-Carboxymethyl-2-hydroxymuconate + NADH in the cytosol_0. 5-carboxymethyl-2-hydroxymuconic-semialdehyde:NAD+ oxidoreductase (EC 1.2.1.45), encoded by TBepi149_CDS_1508.

Inositol phosphate metabolism
- H2O + Inositol 4-phosphate -> L-Inositol + H+ + Phosphate in the cytosol_0. myo-Inositol 4-phosphate phosphahydrolase (EC 3.1.3.25), encoded by TBepi149_CDS_1563.
- Inositol 1-phosphate + H2O -> L-Inositol + H+ + Phosphate in the cytosol_0. myo-Inositol 1-phosphate phosphahydrolase (EC 3.1.3.25), encoded by TBepi149_CDS_1563.

Riboflavin metabolism
- ATP + Riboflavin <-> FMN + ADP in the cytosol_0. ATP:riboflavin 5'-phosphotransferase (EC 2.7.1.26), encoded by TBepi149_CDS_1355 and TBepi149_CDS_1355.
- ATP + FMN -> FAD + PPi in the cytosol_0. ATP:FMN adenylyltransferase (EC 2.7.7.2), encoded by TBepi149_CDS_1355 and TBepi149_CDS_1355.

Ubiquinone and other terpenoid-quinone biosynthesis
- Isochorismate + H+ + 2-Oxoglutarate -> 2-Succinyl-5-enolpyruvyl-6-hydroxy-3-cyclohexene-1-carboxylate + CO2 in the cytosol_0. 2-succinyl-5-enolpyruvyl-6-hydroxy-3-cyclohexene-1-carboxylate (EC 2.2.1.9), encoded by TBepi149_CDS_1072.

Glutathione metabolism
- H2O + Cys-Gly <-> L-Cysteine + Glycine in the cytosol_0. membrane alanyl aminopeptidase (EC 3.4.13.3), encoded by TBepi149_CDS_1043 or (TBepi149_CDS_802 or TBepi149_CDS_1705) or TBepi149_CDS_973.
- 2 GSH + H2O2 -> Oxidized glutathione + 2 H2O in the cytosol_0. Glutathione:hydrogen-peroxide oxidoreductase (EC 1.11.1.9), encoded by TBepi149_CDS_1045 or TBepi149_CDS_886.

superpathway of phospholipid biosynthesis I (bacteria)
- Glycerol-3-phosphate + strcoa -> 1-octadecanoyl-sn-glycerol 3-phosphate + CoA in the cytosol_0. stearoyl-glycerol-3-phosphate O-acyltransferase (EC 2.3.1.15), encoded by unknown gene and TBepi149_CDS_1750.

Carbon fixation in photosynthetic organisms
- Glyceraldehyde3-phosphate + D-fructose-6-phosphate <-> D-Erythrose4-phosphate + D-Xylulose5-phosphate in the cytosol_0. D-Fructose 6-phosphate:D-glyceraldehyde-3-phosphate glycolaldehyde (EC 2.2.1.1), encoded by TBepi149_CDS_1736 or TBepi149_CDS_1494.

Lysine biosynthesis
- ATP + UDP-N-acetylmuramoyl-L-alanyl-D-glutamate + meso-2,6-Diaminopimelate -> H+ + Phosphate + UDP-N-acetylmuramoyl-L-alanyl-D-gamma-glutamyl-meso-2-6-diaminopimelate + ADP in the cytosol_0. UDP-N-acetylmuramoyl-L-alanyl-D-glutamate:meso-2,6- (EC 6.3.2.13), encoded by TBepi149_CDS_1499.
- L-2-Amino-6-oxopimelate -> H+ + H2O + tetrahydrodipicolinate in the cytosol_0. rxn03012 (EC 3.5.99.-), encoded by unknown gene.

ATP biosynthesis
- 4 H+ [extracellular_0] + Phosphate [cytosol_0] + ADP [cytosol_0] <-> ATP [cytosol_0] + 3 H+ [cytosol_0] + H2O [cytosol_0]. ATP synthase (four protons for one ATP) (EC 3.6.3.14), encoded by unknown genes and TBepi149_CDS_970 and TBepi149_CDS_969 and unknown genes.

sedoheptulose bisphosphate bypass
- Sedoheptulose7-phosphate + ATP <-> ADP + Sedoheptulose 1,7-bisphosphate in the cytosol_0. ATP:Sedoheptulose 7-phosphate 1-phosphotransferase (EC 2.7.1.11), encoded by TBepi149_CDS_1213.

Galactose metabolism
- ATP + D-Tagatose 6-phosphate <-> ADP + D-Tagatose 1,6-biphosphate in the cytosol_0. ATP:D-tagatose-6-phosphate 1-phosphotransferase (EC 2.7.1.145), encoded by TBepi149_CDS_1213.

aerobic respiration I (cytochrome c)
- H+ + Ubiquinone-8 + NADH -> Ubiquinol-8 + NAD in the cytosol_0. NADH dehydrogenase (ubiquinone-8 ) (EC 1.6.5.3), encoded by TBepi149_CDS_1413.
- Succinate + Ubiquinone-8 <-> Ubiquinol-8 + Fumarate in the cytosol_0. succinate dehydrogenase (irreversible) (EC 1.3.99.1), encoded by (TBepi149_CDS_1592 and TBepi149_CDS_1593) or TBepi149_CDS_1593.

Nitrogen metabolism
- H+ + H2CO3 <-> H2O + CO2 in the cytosol_0. Carbonic acid hydro-lyase (EC 4.2.1.1), encoded by TBepi149_CDS_1216.
- 2 H+ + Carbamate <-> NH3 + CO2 in the cytosol_0. carbamate hydro-lyase (EC 4.2.1.104), encoded by unknown gene.

Benzoate degradation
- (S)-3-Hydroxybutyryl-CoA + NADP <-> H+ + Acetoacetyl-CoA + NADPH in the cytosol_0. (S)-3-Hydroxybutanoyl-CoA:NADP+ oxidoreductase (EC 1.1.1.157), encoded by TBepi149_CDS_1532.

Tryptophan metabolism
- H2O + 3-Hydroxy-L-kynurenine -> H+ + 3-Hydroxyanthranilate + L-Alanine in the cytosol_0. 3-Hydroxy-L-kynurenine hydrolase (EC 3.7.1.3), encoded by TBepi149_CDS_1533.
- L-Tryptophan + O2 -> N-Formylkynurenine in the cytosol_0. L-tryptophan:oxygen 2,3-oxidoreductase (decyclizing) (EC 1.13.11.11), encoded by TBepi149_CDS_1534.

Glycerolipid metabolism
- H2O + NAD + D-Glyceraldehyde -> 2 H+ + NADH + Glycerate in the cytosol_0. D-Glyceraldehyde:NAD+ oxidoreductase (EC 1.2.1.3), encoded by TBepi149_CDS_1546 or TBepi149_CDS_1545.

enterobacterial common antigen biosynthesis
- UDP-N-acetylglucosamine + Undecaprenylphosphate <-> UMP + Undecaprenyl diphospho N-acetyl-glucosamine in the cytosol_0. UDP-N-acetylglucosamine:undecaprenylphosphate N-acetylglucosamine -1-phosphate transferase (EC 2.7.8.33), encoded by TBepi149_CDS_962.

rubber biosynthesis
- Isopentenyldiphosphate + Farnesyldiphosphate -> PPi + trans,trans,cis-Geranylgeranyl diphosphate in the cytosol_0. Farnesyl diphosphate:Isopentenyl diphosphate farnesyl transferase (EC 2.5.1.-), encoded by TBepi149_CDS_1125.

Carbon fixation pathways in prokaryotes
- FADH2 + Fumarate -> Succinate + FAD in the cytosol_0. Succinate:(acceptor) oxidoreductase (EC 1.3.99.1), encoded by TBepi149_CDS_1592 and unknown gene and TBepi149_CDS_1593.

(aminomethyl)phosphonate degradation
- H2O + PPi -> 2 H+ + 2 Phosphate in the cytosol_0. Pyrophosphate phosphohydrolase (EC 3.6.1.1), encoded by TBepi149_CDS_1531.

acetoin degradation
- NAD + CoA + ACTN <-> H+ + NADH + Acetaldehyde + Acetyl-CoA in the cytosol_0. Acetoin dehydrogenase (EC 2.3.1.190), encoded by unknown genes and TBepi149_CDS_1044.

aminopropanol phosphate biosynthesis II
- L-2-Amino-acetoacetate + H+ -> Aminoacetone + CO2 in the cytosol_0. L-2-amino-3-oxobutanoate decarboxylation (spontaneous), encoded by unknown gene.

Tropane, piperidine and pyridine alkaloid biosynthesis
- 2-Aminoadipate 6-semialdehyde -> delta1-Piperideine-6-L-carboxylate + H+ + H2O in the cytosol_0. 2-Aminoadipate 6-semialdehyde (EC 1.4.1.18), encoded by unknown gene.

Lysine degradation
- 2-Oxo-6-aminocaproate -> delta1-Piperideine-2-carboxylate + H+ + H2O in the cytosol_0. 6-Amino-2-oxohexanoate cyclation, encoded by unknown gene.